A KEGG organism pathway
Organism: Psychrobacter sp. G (Prokaryotes > Bacteria > other Gammaproteobacteria > Psychrobacter)
Derived from the reference map by orthology, which does not show that the pathway is active here.

Reaction sequence 1 (genes listed for only part of it)
1. L-Aspartate => 4-Phospho-L-aspartate. ATP + L-Aspartate <=> ADP + 4-Phospho-L-aspartate (R00480, EC 2.7.2.4). Catalysed by aspartate kinase: PSYCG_08455.
2. 4-Phospho-L-aspartate => L-Aspartate 4-semialdehyde. L-Aspartate 4-semialdehyde + Orthophosphate + NADP+ <=> 4-Phospho-L-aspartate + NADPH + H+ (R02291, EC 1.2.1.11). Catalysed by aspartate-semialdehyde dehydrogenase: PSYCG_08780.
3. L-Aspartate 4-semialdehyde <=> L-Homoserine. L-Homoserine + NAD+ <=> L-Aspartate 4-semialdehyde + NADH + H+ (R01773, EC 1.1.1.3). Catalysed by homoserine dehydrogenase: PSYCG_01630. Alternatively: L-Homoserine + NADP+ <=> L-Aspartate 4-semialdehyde + NADPH + H+ (R01775, EC 1.1.1.3). Catalysed by homoserine dehydrogenase: PSYCG_01630.
4. L-Homoserine <=> O-Succinyl-L-homoserine. Succinyl-CoA + L-Homoserine <=> CoA + O-Succinyl-L-homoserine (R01777, EC 2.3.1.46). Catalysed by homoserine O-acetyltransferase/O-succinyltransferase: PSYCG_02320.
5. O-Succinyl-L-homoserine => L-Cystathionine. Reaction R03260. No gene is listed for this step.
6. From the product of step 3: L-Homoserine => O-Phospho-L-homoserine. Reaction R01771. No gene is listed for this step.
7. O-Phospho-L-homoserine => L-Cystathionine. Reaction R13363. No gene is listed for this step.
8. L-Cystathionine => L-Homocysteine. L-Cystathionine + H2O <=> L-Homocysteine + Ammonia + Pyruvate (R01286, EC 4.4.1.13). Catalysed by cysteine-S-conjugate beta-lyase: PSYCG_00240.
9. L-Homocysteine => L-Methionine. 5-Methyltetrahydrofolate + L-Homocysteine <=> Tetrahydrofolate + L-Methionine (R00946, EC 2.1.1.13). Catalysed by 5-methyltetrahydrofolate--homocysteine methyltransferase: metH (PSYCG_02520). Alternatively: 5-Methyltetrahydropteroyltri-L-glutamate + L-Homocysteine <=> Tetrahydropteroyltri-L-glutamate + L-Methionine (R04405, EC 2.1.1.14). Catalysed by 5-methyltetrahydropteroyltriglutamate--homocysteine methyltransferase: PSYCG_05005.

Reaction sequence 2 (genes listed for only part of it)
1. L-Methionine => S-Adenosyl-L-methionine. Orthophosphate + Diphosphate + S-Adenosyl-L-methionine <=> ATP + L-Methionine + H2O (R00177, EC 2.5.1.6). Catalysed by S-adenosylmethionine synthetase: PSYCG_04745.
2. S-Adenosyl-L-methionine => S-Adenosyl-L-homocysteine. S-Adenosyl-L-methionine + DNA cytosine <=> S-Adenosyl-L-homocysteine + 5-Methylcytosine in DNA (R04858, EC 2.1.1.37). Catalysed by DNA (cytosine-5)-methyltransferase 1: PSYCG_00115.
3. S-Adenosyl-L-homocysteine => L-Homocysteine. S-Adenosyl-L-homocysteine + H2O <=> Adenosine + L-Homocysteine (R00192, EC 3.13.2.1). Catalysed by adenosylhomocysteinase: PSYCG_07585.
4. L-Serine + L-Homocysteine => L-Cystathionine. Reaction R01290. No gene is listed for this step.

Further reactions
* 5'-Methylthioadenosine => S-Methyl-5-thio-D-ribose 1-phosphate. 5'-Methylthioadenosine + Orthophosphate <=> Adenine + S-Methyl-5-thio-D-ribose 1-phosphate (R01402, EC 2.4.2.28). Catalysed by 5'-methylthioadenosine phosphorylase: PSYCG_06600; purine-nucleoside/S-methyl-5'-thioadenosine phosphorylase / adenosine deaminase: PSYCG_05900.
* 4-Methylthio-2-oxobutanoic acid => L-Methionine. 4-Methylthio-2-oxobutanoic acid + L-Glutamate <=> L-Methionine + 2-Oxoglutarate (R07396, EC 2.6.1.57). Catalysed by aromatic-amino-acid transaminase: PSYCG_08165.
* L-Serine <=> O-Acetyl-L-serine. L-Serine + Acetyl-CoA <=> O-Acetyl-L-serine + CoA (R00586, EC 2.3.1.30). Catalysed by serine O-acetyltransferase: PSYCG_06340.
* Methanethiol => L-Methionine. O-Acetyl-L-homoserine + Methanethiol <=> L-Methionine + Acetate (R00651, EC 2.5.1.49). Catalysed by O-acetylhomoserine (thiol)-lyase: PSYCG_11900.
* L-Homoserine => O-Acetyl-L-homoserine. Acetyl-CoA + L-Homoserine <=> CoA + O-Acetyl-L-homoserine (R01776, EC 2.3.1.31). Catalysed by homoserine O-acetyltransferase/O-succinyltransferase: PSYCG_02320.
* O-Acetyl-L-homoserine => L-Homocysteine. O-Acetyl-L-homoserine + Hydrogen sulfide <=> L-Homocysteine + Acetate (R01287, EC 2.5.1.49). Catalysed by O-acetylhomoserine (thiol)-lyase: PSYCG_11900.
* O-Acetyl-L-homoserine => L-Homocysteine. O-Acetyl-L-homoserine + Thiosulfate + Thioredoxin + H+ <=> L-Homocysteine + Sulfite + Thioredoxin disulfide + Acetate (R02026). Catalysed by O-acetylhomoserine (thiol)-lyase: PSYCG_11900.
* 2-Oxobutanoate <=> (S)-2-Aminobutanoate. (S)-2-Aminobutanoate + 2-Oxoglutarate <=> 2-Oxobutanoate + L-Glutamate (R10991, EC 2.6.1.42). Catalysed by branched-chain amino acid aminotransferase: PSYCG_06160.
* (S)-2-Aminobutanoate => gamma-L-Glutamyl-L-2-aminobutyrate. ATP + L-Glutamate + (S)-2-Aminobutanoate <=> ADP + Orthophosphate + gamma-L-Glutamyl-L-2-aminobutyrate (R10993, EC 6.3.2.2). Catalysed by glutamate---cysteine ligase: PSYCG_00400.
* O-Succinyl-L-homoserine => L-Homocysteine. O-Succinyl-L-homoserine + Hydrogen sulfide <=> L-Homocysteine + Succinate (R01288, EC 2.5.1.-). Catalysed by O-succinylhomoserine sulfhydrylase: PSYCG_04475.
* L-Cysteine <=> Pyruvate. L-Cysteine + H2O <=> Hydrogen sulfide + Pyruvate + Ammonia (R00782, EC 4.4.1.13). Catalysed by cysteine-S-conjugate beta-lyase: PSYCG_00240.
* L-Cysteate => HSO3- + Pyruvate. L-Cysteate + H2O <=> Pyruvate + HSO3- + Ammonia (R07634, EC 4.4.1.25). Catalysed by L-cysteate sulfo-lyase: PSYCG_09725.
* L-Cysteine <=> D-Cysteine (R00903, EC 5.1.1.10). Catalysed by amino-acid racemase: PSYCG_00290.
* L-Cystine => Thiocysteine. L-Cystine + H2O <=> Pyruvate + Ammonia + Thiocysteine (R02408, EC 4.4.1.13). Catalysed by cysteine-S-conjugate beta-lyase: PSYCG_00240.
* L-Serine => Dehydroalanine. L-Serine <=> Dehydroalanine + H2O (R00590, EC 4.3.1.17). Catalysed by L-serine dehydratase: PSYCG_06265.
* O-Phospho-L-serine <=> 3-Phosphonooxypyruvate. O-Phospho-L-serine + 2-Oxoglutarate <=> 3-Phosphonooxypyruvate + L-Glutamate (R04173, EC 2.6.1.52). Catalysed by phosphoserine aminotransferase: PSYCG_07515.
* 3-Phosphonooxypyruvate <=> 3-Phospho-D-glycerate. 3-Phospho-D-glycerate + NAD+ <=> 3-Phosphonooxypyruvate + NADH + H+ (R01513, EC 1.1.1.95). Catalysed by D-3-phosphoglycerate dehydrogenase / 2-oxoglutarate reductase: PSYCG_02300.
* O-Acetyl-L-serine => S-Sulfo-L-cysteine. O-Acetyl-L-serine + Thiosulfate <=> S-Sulfo-L-cysteine + Acetate (R03132, EC 2.5.1.144). Catalysed by S-sulfo-L-cysteine synthase (O-acetyl-L-serine-dependent): PSYCG_02160.
* (2R)-3-Sulfolactate <=> 3-Sulfopyruvate. (2R)-3-Sulfolactate + NAD+ <=> 3-Sulfopyruvate + NADH + H+ (R07136, EC 1.1.1.37). Catalysed by malate dehydrogenase: PSYCG_11080.
* D-Cysteate + H2O <=> Pyruvate + HSO3- + Ammonia (R13759). Catalysed by L-cysteate sulfo-lyase: PSYCG_09725.

Name of this pathway: Cysteine and methionine metabolism - Psychrobacter sp. G
KEGG pathway pso00270
Class: Metabolism > Amino acid metabolism
